One subsystem of AGORA 1.03 Clostridium clariflavum DSM 19732, a genome-scale metabolic model of Clostridium clariflavum DSM 19732: 3 reactions and 4 genes.

reaction | equation | compartment | EC | gene rule | PMID
Glyoxylate Oxidase | glyoxylate + H2O + NAD+ -> 2 H+ + NADH + oxalate(2-) | cytosol | - | g.27460.CDS.3939 | -
Phosphoglycolate Phosphatase | 2-phosphonatoglycolate(3-) + H2O -> glycolate + phosphate | cytosol | 3.1.3.18 | g.27460.CDS.1927 | -
L(+)-tartrate dehydratase | L-tartrate -> H2O + Oxaloacetate | cytosol | 4.2.1.32 | g.27460.CDS.3489 or g.27460.CDS.3608 | -

Subsystem: Glyoxylate and dicarboxylate metabolism